One subsystem of AGORA2 Escherichia coli O104 H4 str Ec11 4988, a genome-scale metabolic model of Escherichia coli O104 H4 str Ec11 4988, version 2.01: 26 reactions and 38 genes.

- Citrate ⇌ cis-Aconitate + Water in the cytosol. aconitase (half-reaction A, Citrate hydro-lyase) (EC 4.2.1.3), encoded by BAE65_RS25520 or (BAE65_RS06720 and BAE65_RS06720).
- cis-Aconitate + Water ⇌ Isocitrate in the cytosol. aconitase (half-reaction B, Isocitrate hydro-lyase) (EC 4.2.1.3), encoded by BAE65_RS25520 or (BAE65_RS06720 and BAE65_RS06720).
- Isocitrate + Nicotinamide adenine dinucleotide → 2-Oxoglutarate + Carbon dioxide + Nicotinamide adenine dinucleotide - reduced in the cytosol. isocitrate dehydrogenase NAD irreversible, no gene assigned.
- 2-Oxoglutarate + proton + Thiamine diphosphate → 3-Carboxy-1-hydroxypropyl-ThPP + Carbon dioxide in the cytosol. 2-oxoglutarate dehydrogenase (EC 1.2.4.2), encoded by 1240764.3.494_11.peg or 1240764.3.495_12.peg or 1240764.3.5102_13.peg.
- 3-Carboxy-1-hydroxypropyl-ThPP + lipoamide ⇌ S-Succinyldihydrolipoamide + Thiamine diphosphate in the cytosol. 3-Carboxy-1-hydroxypropyl-ThPP:lipoamide (EC 1.2.4.2), encoded by 1240764.3.494_11.peg or 1240764.3.495_12.peg or 1240764.3.5102_13.peg.
- Isocitrate + Nicotinamide adenine dinucleotide phosphate → 2-Oxoglutarate + Carbon dioxide + Nicotinamide adenine dinucleotide phosphate - reduced in the cytosol. Isocitrate Dehydrogenase (NADP) (EC 1.1.1.42), encoded by 1240764.3.1155_7.peg.
- Isocitrate → glyoxylate + Succinate in the cytosol. Isocitrate lyase (EC 4.1.3.1), encoded by 1240764.3.4510_41.peg.
- Flavin adenine dinucleotide oxidized + Succinate → Flavin adenine dinucleotide reduced + Fumarate in the cytosol. succinate dehydrogenase, no gene assigned.
- Fumarate + Menaquinol 8 → Menaquinone 8 + Succinate in the cytosol. fumarate reductase (EC 1.3.99.1), encoded by 1240764.3.4697_26.peg or 1240764.3.4698_24.peg.
- L-malate + Menaquinone 8 → Menaquinol 8 + Oxaloacetate in the cytosol. Malate dehydrogenase (menaquinone 8 as acceptor) (EC 1.1.5.4), encoded by 1240764.3.2443_40.peg.
- L-malate + Nicotinamide adenine dinucleotide ⇌ proton + Nicotinamide adenine dinucleotide - reduced + Oxaloacetate in the cytosol. Malate Dehydrogenase (EC 1.1.1.299, 1.1.1.37), encoded by 1240764.3.3609_38.peg or 1240764.3.626_38.peg.
- ITP(3-) + Oxaloacetate → Carbon dioxide + IDP(3-) + Phosphoenolpyruvate in the cytosol. ITP oxaloacetate carboxy lyase adding ITP phosphoenolpyruvate forming, irreversible, encoded by BAE65_RS20250 or WP_000050117.1.
- Citrate + Coenzyme A + proton ⇌ Acetyl-CoA + Water + Oxaloacetate in the cytosol. Oxaloacetate synthase, reversible (EC 2.3.3.1, 2.3.3.3, 4.1.3.7), encoded by 1240764.3.488.peg.
- ATP + Oxaloacetate → ADP + Carbon dioxide + Phosphoenolpyruvate in the cytosol. phosphoenolpyruvate carboxykinase (EC 4.1.1.49), encoded by BAE65_RS18820.
- Menaquinone 8 + Succinate → Fumarate + Menaquinol 8 in the cytosol. succinate dehydrogenase (irreversible) (menaquinone8), encoded by 1240764.3.490_29.peg or 1240764.3.491_33.peg.
- 2-Demethylmenaquinol 8 + Fumarate → 2-Demethylmenaquinone 8 + Succinate in the cytosol. fumarate reductase (EC 1.3.99.1), encoded by 1240764.3.4697_26.peg or 1240764.3.4698_24.peg.
- Ubiquinone-8 + Succinate → Fumarate + Ubiquinol-8 in the cytosol. succinate dehydrogenase (irreversible) (EC 1.3.5.2), encoded by 1240764.3.490_29.peg or 1240764.3.491_33.peg.
- Fumarate + Ubiquinol-8 → Ubiquinone-8 + Succinate in the cytosol. fumarate reductase (EC 1.3.99.1), no gene assigned.
- ATP + Coenzyme A + Succinate ⇌ ADP + hydrogenphosphate + Succinyl-CoA in the cytosol. succinyl-CoA synthetase (ADP-forming) (EC 6.2.1.5), encoded by 1240764.3.496_21.peg or 1240764.3.497_20.peg.
- dihydrolipoamide + Succinyl-CoA → S-Succinyldihydrolipoamide + Coenzyme A in the cytosol. succinyl-CoA:enzyme N6-(dihydrolipoyl)lysine S-succinyltransferase, irreversible, encoded by 1240764.3.494_11.peg or 1240764.3.495_12.peg or 1240764.3.5102_13.peg.
- Fumarate + Water ⇌ L-malate in the cytosol. Fumarase (EC 4.2.1.2), encoded by 1240764.3.1688_36.peg or 1240764.3.1689_34.peg or 1240764.3.4628_34.peg or 1240764.3.4683_36.peg.
- Flavin adenine dinucleotide oxidized + L-malate → Flavin adenine dinucleotide reduced + Oxaloacetate in the cytosol. (S)-Malate:FAD oxidoreductase, irreversible, encoded by WP_000758086.1 or BAE65_RS12280.
- L-malate + Ubiquinone-8 → Oxaloacetate + Ubiquinol-8 in the cytosol. Malate dehydrogenase (ubiquinone 8 as acceptor) (EC 1.1.5.4), encoded by 1240764.3.2443_40.peg.
- L-malate + Nicotinamide adenine dinucleotide → Carbon dioxide + Nicotinamide adenine dinucleotide - reduced + Pyruvate in the cytosol. malic enzyme (NAD) (EC 1.1.1.38), encoded by WP_000433475.1 or BAE65_RS07605.
- Citrate → Acetate + Oxaloacetate in the cytosol. Citrate Lyase (EC 4.1.3.6), encoded by BAE65_RS01895 or BAE65_RS01890 or BAE65_RS01900.
- Flavin adenine dinucleotide reduced + Ubiquinone-8 ⇌ Flavin adenine dinucleotide oxidized + Ubiquinol-8 in the cytosol. succinate dehyrdogenase (EC 1.3.99.1), encoded by ((BAE65_RS23520 or WP_000775540.1 or BAE65_RS02405) and (BAE65_RS02410 or BAE65_RS23515)) or BAE65_RS02395 or BAE65_RS02400.

Subsystem: Citric acid cycle